One subsystem of Latilactobacillus_curvatus_ELA204100_testmultiplegenomes (TheMEMOLab/SalmonMicrobialGenomeAtlas_SMGA), a genome-scale metabolic model of Latilactobacillus curvatus: 8 reactions and 12 genes.
The model file names no subsystems; reactions are grouped by the subsystem or pathway that their identifiers have in BiGG, VMH, KEGG or MetaCyc, so a group may be only a fragment of its pathway.

1. ATP L aspartate 4 phosphotransferase, EC 2.7.2.4
   ATP + L-Aspartate <-> ADP + 4-Phospho-L-aspartate  (cytosol)
   Genes: Latilactobacillus_curvatus_ELA204100__testmultiplegenomes.RAST.CDS.1441

2. L Aspartate 4 semialdehyde NADP plus oxidoreductase phosphorylating, EC 1.2.1.11
   H+ + NADPH + 4-Phospho-L-aspartate -> Phosphate + NADP+ + L-Aspartate 4-semialdehyde  (cytosol)
   Genes: Latilactobacillus_curvatus_ELA204100__testmultiplegenomes.RAST.CDS.1433

3. L threonine ammonia lyase 2 oxobutanoate forming, EC 4.3.1.19
   L-Threonine -> Ammonium + 2-Oxobutanoate  (cytosol)
   Genes: Latilactobacillus_curvatus_ELA204100__testmultiplegenomes.RAST.CDS.976

4. 3 Phospho D glycerate NAD plus 2 oxidoreductase, EC 1.1.1.95
   NAD+ + 3-Phospho-D-glycerate <-> H+ + NADH + 3-Phosphohydroxypyruvate  (cytosol)
   Genes: Latilactobacillus_curvatus_ELA204100__testmultiplegenomes.RAST.CDS.1607 or Latilactobacillus_curvatus_ELA204100__testmultiplegenomes.RAST.CDS.591

5. R08557, EC 1.1.1.1
   NAD+ + Choline <-> H+ + NADH + Betaine aldehyde  (cytosol)
   Genes: Latilactobacillus_curvatus_ELA204100__testmultiplegenomes.RAST.CDS.1151 or Latilactobacillus_curvatus_ELA204100__testmultiplegenomes.RAST.CDS.593 or Latilactobacillus_curvatus_ELA204100__testmultiplegenomes.RAST.CDS.992

6. L serine ammonia lyase, EC 4.2.1.13, 4.3.1.17, 4.3.1.19
   L-Serine -> Pyruvate + Ammonium  (cytosol)
   Genes: (Latilactobacillus_curvatus_ELA204100__testmultiplegenomes.RAST.CDS.1827 and Latilactobacillus_curvatus_ELA204100__testmultiplegenomes.RAST.CDS.1828) or Latilactobacillus_curvatus_ELA204100__testmultiplegenomes.RAST.CDS.976

7. 5 10 Methylenetetrahydrofolate glycine hydroxymethyltransferase, EC 2.1.2.1
   H2O + Glycine + 5,10-Methylenetetrahydrofolate <-> L-Serine + 5,6,7,8-Tetrahydrofolate  (cytosol)
   Genes: Latilactobacillus_curvatus_ELA204100__testmultiplegenomes.RAST.CDS.451

8. S aminomethyldihydrolipoylprotein 6S tetrahydrofolate aminomethyltransferase ammonia forming, EC 2.1.2.10
   5,6,7,8-Tetrahydrofolate + S Aminomethyldihydrolipoylprotein -> Ammonium + 5,10-Methylenetetrahydrofolate + Dihydrolipolprotein  (cytosol)
   Genes: Latilactobacillus_curvatus_ELA204100__testmultiplegenomes.RAST.CDS.468

Subsystem: Glycine, serine and threonine metabolism